Reactions with no subsystem in Campylobacter jejuni subsp jejuni 2008 1025
Subsystem of AGORA2 Campylobacter jejuni subsp jejuni 2008 1025, a genome-scale metabolic model of Campylobacter jejuni subsp jejuni 2008 1025, version 2.01. It holds 20 reactions and 7 genes.

1. ATP synthase (four protons for one ATP), periplasmatic (ATPS4pp)
   ADP [cytosol] + 4 H+ [periplasm] + phosphate [cytosol] → ATP [cytosol] + H2O [cytosol] + 3 H+ [cytosol]

2. cytochrome oxidase bd (ubiquinol-8: 2 protons), periplasmatic (CYTBDpp)
   2 H+ [cytosol] + 0.5 O2 [cytosol] + Ubiquinol-8 [cytosol] → H2O [cytosol] + 2 H+ [periplasm] + Ubiquinone-8 [cytosol]

3. flavin reductase (NAD) (FLVRx), EC 1.5.1.36, 1.5.1.41
   H+ + NADH + Riboflavin → NAD+ + Reduced riboflavin  (cytosol)
   Genes: CJE145_RS01210

4. hydrogenase (ubiquinone-8: 2 protons), periplasmatic (HYD1pp)
   Hydrogen [cytosol] + 2 H+ [cytosol] + Ubiquinone-8 [cytosol] → 2 H+ [periplasm] + Ubiquinol-8 [cytosol]

5. NADH dehydrogenase (ubiquinone-8 & 3.5 protons), periplasmatic (NADH6pp)
   4.5 H+ [cytosol] + NADH [cytosol] + Ubiquinone-8 [cytosol] → 3.5 H+ [periplasm] + NAD+ [cytosol] + Ubiquinol-8 [cytosol]

6. Respiratory nitrate reductase, periplasmic (Ubiquinol), periplasmatic (NO3rPuqpp)
   Nitrate [periplasm] + Ubiquinol-8 [cytosol] → H2O [periplasm] + Nitrite [periplasm] + Ubiquinone-8 [cytosol]

7. Ammonia-forming cytochrome c nitrite reductase, periplasmic (Menaquinol), periplasmatic (NO2rPmqpp)
   2 H+ [periplasm] + 3 Menaquinol 8 [cytosol] + Nitrite [periplasm] → 2 H2O [periplasm] + 3 Menaquinone 8 [cytosol] + Ammonium [periplasm]

8. Hydrogenase (menaquinone8: 2 protons), periplasmatic (HYD2pp)
   Hydrogen [cytosol] + 2 H+ [cytosol] + Menaquinone 8 [cytosol] → 2 H+ [periplasm] + Menaquinol 8 [cytosol]

9. Cytochrome oxidase, proton pump (Menaquinol), periplasmatic (CYOmqpp)
   4 H+ [cytosol] + Menaquinol 8 [cytosol] + 0.5 O2 [cytosol] → H2O [cytosol] + 4 H+ [periplasm] + Menaquinone 8 [cytosol]

10. bio1
   0.0030965 10-Formyltetrahydrofolate + 0.0030965 2-Demethylmenaquinone 8 + 0.0030965 5-Methyltetrahydrofolate + 0.0030965 acyl carrier protein + 0.025011 Peptidoglycan polymer (n subunits) + 0.0030965 Adenosylcobalamin + 0.42793 L-alanine + 0.0030965 S-Adenosyl-L-methionine + 0.2467 L-arginine + 0.20083 L-asparagine + 0.20083 L-aspartate + 40.1102 ATP + 0.0030965 calcium(2+) + 0.0030965 Chloride + 0.010648 cardiolipin (tetraoctadecanoyl, n-C18:0) + 0.010648 cardiolipin (14-methyl-hexadecanoyl, anteiso-C17) + 0.010648 cardiolipin (15-methyl-hexadecanoyl, iso-C17) + 0.0030965 CoA + 0.0030965 Co2+ + 0.025011 core oligosaccharide lipid A + 0.084104 CTP + 0.0030965 Cu2+ + 0.076147 L-cysteine + 0.022305 dATP + 0.0097425 dCTP + 0.0097425 dGTP + DNA replication + 0.02504 dTDP-L-rhamnose + 0.022305 dTTP + 0.0030965 FAD + 0.0030965 Fe2+ + 0.0030965 Fe3+ + 0.21909 L-glutamine + 0.21909 L-glutamate + 0.50987 Glycine + 0.0030965 Reduced glutathione + 0.13541 GTP + 35.5403 H2O + 0.079264 L-histidine + 0.2418 L-isoleucine + 0.0030965 potassium + 0.02504 KDO(2)-lipid IV(A) with laurate + 0.37539 L-leucine + 0.28544 L-lysine + 0.1278 L-methionine + 0.0030965 magnesium + 0.0030965 Mn2+ + 0.0030965 Menaquinone 8 + 0.0030965 NAD+ + 0.0030965 NADP+ + 0.010648 phosphatidylethanolamine (dioctadecanoyl, n-C18:0) + 0.010648 Phosphatidylethanolamine (14-methyl-hexadecanoyl, anteiso-C17) + 0.010648 Phosphatidylethanolamine (15-methyl-hexadecanoyl, iso-C17) + 0.010648 Phosphatidylglycerol (dioctadecanoyl, n-C18:0) + 0.010648 Phosphatidylglycerol (14-methyl-hexadecanoyl, anteiso-C17) + 0.010648 Phosphatidylglycerol (15-methyl-hexadecanoyl, iso-C17) + 0.15452 L-phenylalanine + 0.0030965 Protoheme + 0.18435 L-proline + Protein biosynthesis + 0.0030965 Putrescine + 0.0030965 Pyridoxal 5-phosphate + 0.0030965 Ubiquinone-8 + 0.0030965 Riboflavin + RNA transcription + 0.17946 L-serine + 0.0030965 Siroheme + 0.0030965 sulfate + 0.0030965 Spermidine + 0.0030965 5,6,7,8-Tetrahydrofolate + 0.0030965 Thiamine diphosphate + 0.21107 L-threonine + 0.047202 L-tryptophan + 0.12068 L-tyrosine + 0.025011 Undecaprenyl diphosphate + 0.090832 UTP + 0.35223 L-valine + 0.0030965 Zinc → 0.025011 Peptidoglycan polymer (n-1 subunits) + 40 ADP + 0.0030965 apoprotein + Produced biomass + 0.0030965 Cobinamide + 0.0030965 5,6-Dimethylbenzimidazole + 40 H+ + 39.9969 phosphate + 0.48461 Diphosphate  (cytosol)

11. cytochrome oxidase bd (menaquinol-8: 2 protons), periplasmatic (CYTBD2pp)
   2 H+ [cytosol] + Menaquinol 8 [cytosol] + 0.5 O2 [cytosol] → H2O [cytosol] + 2 H+ [periplasm] + Menaquinone 8 [cytosol]

12. Dimethyl sulfoxide reductase (Menaquinol), periplasmatic (DMSORmqpp)
   Dimethyl sulfoxide [periplasm] + Menaquinol 8 [cytosol] → Dimethyl sulfide [periplasm] + H2O [periplasm] + Menaquinone 8 [cytosol]

13. Respiratory nitrate reductase, periplasmic (Menaquinol), periplasmatic (NO3rPmqpp)
   Menaquinol 8 [cytosol] + Nitrate [periplasm] → H2O [periplasm] + Menaquinone 8 [cytosol] + Nitrite [periplasm]

14. Ammonia-forming cytochrome c nitrite reductase, periplasmic (Ubiquinol), periplasmatic (NO2rPuqpp)
   2 H+ [periplasm] + Nitrite [periplasm] + 3 Ubiquinol-8 [cytosol] → 2 H2O [periplasm] + Ammonium [periplasm] + 3 Ubiquinone-8 [cytosol]

15. Trimethylamine N-oxide reductase menaquinol 8 (extracellular) irreversible, periplasmatic (TMAOR1epp)
   H+ [periplasm] + Menaquinol 8 [cytosol] + Trimethylamine N-oxide [periplasm] → H2O [periplasm] + Menaquinone 8 [cytosol] + trimethylamine [periplasm]

16. Trimethylamine N-oxide reductase demethylmenaquinol 8 (extracellular), periplasmatic (TMAOR2epp)
   2-Demethylmenaquinol 8 [cytosol] + H+ [periplasm] + Trimethylamine N-oxide [periplasm] ⇌ 2-Demethylmenaquinone 8 [cytosol] + H2O [periplasm] + trimethylamine [periplasm]

17. Hydrogenase (Demethylmenaquinone-8: 2 protons) (HYD3), EC 1.12.99.6
   2-Demethylmenaquinone 8 + Hydrogen → 2-Demethylmenaquinol 8  (cytosol)
   Genes: CJE145_RS06255 and unknown gene

18. Dimethyl sulfoxide reductase (2-demethylmenaquinone), periplasmatic (DMSORdmqpp)
   2-Demethylmenaquinol 8 [cytosol] + Dimethyl sulfoxide [periplasm] → 2-Demethylmenaquinone 8 [cytosol] + Dimethyl sulfide [periplasm] + H2O [periplasm]

19. cytochrome-c oxidase (2 protons) (CYO1b), EC 1.9.3.1
   2 Ferrocytochrome C + 2 H+ + 0.5 O2 → 2 Ferricytochrome c + H2O  (cytosol)
   Genes: CJE145_RS02825 or CJE145_RS02820 or CJE145_RS02815 or CJE145_RS02810

20. Cytochrome c nitrite reductase (NTRIR5), EC 1.7.2.2
   6 Ferricytochrome c + 2 H2O + Ammonium ⇌ 6 Ferrocytochrome C + 8 H+ + Nitrite  (cytosol)
   Genes: CJE145_RS06435